Fatty acid biosynthesis in Streptococcus agalactiae LMG 15084
Subsystem of AGORA2 Streptococcus agalactiae LMG 15084, a genome-scale metabolic model of Streptococcus agalactiae LMG 15084, version 2.01. It holds 3 reactions and 1 gene.

reaction | equation | compartment | EC | gene rule | PMID
3-Hydroxy-OPC4-CoA :NAD+ Oxidoreductase | 3-Hydroxy-OPC4-CoA + NAD+ <-> 3-Oxo-OPC4-CoA + H+ + NADH | cytosol | - | SAG0083_RS112405 | -
3-Hydroxy-OPC6-CoA:NAD+ Oxidoreductase | 3-Hydroxy-OPC6-CoA + NAD+ <-> 3-Oxo-OPC6-CoA + H+ + NADH | cytosol | - | SAG0083_RS112405 | -
3-Hydroxy-OPC8-CoA:NAD+ Oxidoreductase | 3-Hydroxy-OPC8-CoA + NAD+ <-> 3-Oxo-OPC8-CoA + H+ + NADH | cytosol | - | SAG0083_RS112405 | -